# Cobalamin transport and metabolism - Pseudomonas alvandae B21-020
KEGG pathway pcas04980
Organism: Pseudomonas alvandae B21-020 (Prokaryotes > Bacteria > other Gammaproteobacteria > Pseudomonas)
Genes are placed on KEGG's reference pathway by orthology. The organism may not use every step.
Class: Organismal Systems > Digestive system

Interactions and regulation (reference wiring, genes placed by orthology):
- LOY40_05925 [MMAB] activates Cob(II)alamin by binding.

Genes:
- LOY40_05925: cob(I)yrinic acid a,c-diamide adenosyltransferase [K00798; EC 2.5.1.17]
- metH (LOY40_10740): methionine synthase [K00548; EC 2.1.1.13]
